GCA_900447045.1 (dienerlab/2026_strain_course): 2-methyladeninyl adenosylcobamide biosynthesis from adenosylcobinamide-GDP
Organism: an organism or community that the file does not name
6 reactions and 2 genes.

1. Nicotinate-nucleotide:dimethylbenzimidazole phospho-D-ribosyltransferase (rxn02897_c0), EC 2.4.2.21
   Nicotinate ribonucleotide + Dimethylbenzimidazole <=> H+ + Niacin + alpha-Ribazole 5'-phosphate  (cytosol)
   Genes: UAWH01000005_1_758
   KEGG R04148; MetaNetX MNXR101979

2. alpha-ribazole 5-phosphate phosphatase (rxn03150_c0), EC 3.1.3.73
   H2O + alpha-Ribazole 5'-phosphate => Phosphate + alpha-Ribazole  (cytosol)
   KEGG R04594; MetaNetX MNXR104116

3. Adenosylcobalamin 5'-phosphate synthase (rxn03538_c0), EC 2.7.8.26
   alpha-Ribazole + Adenosylcobinamide-GDP <=> H+ + GMP + Calomide  (cytosol)
   Genes: UAWH01000005_1_760
   KEGG R05223; MetaNetX MNXR95469

4. Nicotinate-nucleotide 5-hydroxybenzimidazole phosphoribosyltransferase (rxn10582_c0), EC 2.4.2.21
   Nicotinate ribonucleotide + 5-hydroxybenzimidazole => H+ + Niacin + N1-(5-Phospho-alpha-D-ribosyl)-5-hydroxybenzimidazole  (cytosol)
   Genes: UAWH01000005_1_758

5. adenosylcobinamide-GDP ribazoletransferase (rxn46006_c0), EC 2.7.8.26
   Adenosylcobinamide-GDP + N1-(5-Phospho-alpha-D-ribosyl)-5-hydroxybenzimidazole => H+ + GMP + Coalpha-[alpha-(5-hydroxybenzimidazolyl)]-Cobeta-adenosylcobamide 5'-phosphate  (cytosol)
   Genes: UAWH01000005_1_760

6. adenosylcobalamin/?-ribazole phosphatase (rxn48494_c0), EC 3.1.3.73
   H2O + Coalpha-[alpha-(5-hydroxybenzimidazolyl)]-Cobeta-adenosylcobamide 5'-phosphate => Phosphate + Coalpha-[alpha-(5-hydroxybenzimidazolyl)]-Cobeta-adenosylcobamide  (cytosol)